One subsystem of 1496.4688.PATRIC.KEGGprot.bhi (csbl/cdifficile_diet_interactions), a genome-scale metabolic model of an organism or community that the file does not name: 7 reactions and 18 genes.
The model file names no subsystems; reactions are grouped by the subsystem or pathway that their identifiers have in BiGG, VMH, KEGG or MetaCyc, so a group may be only a fragment of its pathway.
Identifiers like lrs:PX52LOC_04805 are KEGG genes, often of other species, which seem to stand in for this genome's matching genes.

1. Nitrile aminohydrolase, EC 3.5.5.1, 3.5.5.2, 3.5.5.5
   R-CN + 2 H2O <=> Carboxylic acid + NH3  (cytosol)
   Genes: lrs:PX52LOC_04805 or cdf:CD630_28420

2. ATP:carbamate phosphotransferase, EC 2.7.2.2
   Carbamate + ATP <=> ADP + Carbamoylphosphate  (cytosol)
   Genes: cdc:CD196_3382 or cdf:CD630_35890 or ctc:CTC_01706 or haxi:HAALTHF_04080n or cdf:CD630_35880 or cdf:CD630_35910

3. ethylnitronate:oxygen 2-oxidoreductase (nitrite-forming), EC 1.13.12.16
   Ethylnitronate + O2 + H+ + FMNH2 <=> H2O + FMN + Acetaldehyde + Nitrite  (cytosol)
   Genes: amij:EQM06_11510 or pdc:CDIF630_02349

4. ammonium-hydroxide:NADP+ oxidoreductase, EC 1.7.1.4
   Nitrite + 3 NADH + 4 H+ => NH4OH + H2O + 3 NAD  (cytosol)
   Genes: cbj:H04402_01403 or ctc:CTC_02521 or cad:Curi_c17840 or fva:FV113G1_06790

5. Ferredoxin--Nitrite Reductase, EC 1.7.7.1
   7 H+ + Nitrite + 6 Reducedferredoxin <=> 2 H2O + NH3 + 6 Oxidizedferredoxin  (cytosol)
   Genes: cdf:CD630_24310

6. reduced ferredoxin:dinitrogen oxidoreductase (ATP-hydrolysing), EC 1.18.6.1
   N2 + 16 H2O + 16 ATP + 8 Reducedferredoxin <=> H2 + 16 ADP + 16 Phosphate + 2 NH3 + 6 H+ + 8 Oxidizedferredoxin  (cytosol)
   Genes: mzi:HWN40_01995 or raq:Rahaq2_5111

7. Hydroxylamine Reductase (Nadh), EC 1.7.1.10, 1.7.99.1
   Hydroxylamine + NADH + 2 H+ => H2O + NAD + NH3  (cytosol)
   Genes: cdf:CD630_21680

Genes: lrs:PX52LOC_04805, cdf:CD630_28420, cbj:H04402_01403, ctc:CTC_02521, cad:Curi_c17840, fva:FV113G1_06790, cdf:CD630_24310, cdc:CD196_3382, cdf:CD630_35890, ctc:CTC_01706, haxi:HAALTHF_04080n, cdf:CD630_35880, cdf:CD630_35910, amij:EQM06_11510, pdc:CDIF630_02349, cdf:CD630_21680, mzi:HWN40_01995, raq:Rahaq2_5111

Subsystem: Nitrogen metabolism